UTI89 (PaulineGHG/aucomana): gallate degradation III (anaerobic)
Organism: an organism or community that the file does not name
5 reactions and 12 genes.

reaction | equation | compartment | EC | gene rule | PMID
acetate kinase | ATP + acetate <=> ADP + acetyl phosphate | cytosol | - | (UTI89_C3550) or (UTI89_C2579) or (UTI89_C2052) | -
phosphate acetyltransferase | phosphate + acetyl-CoA <=> acetyl phosphate + CoA | cytosol | - | (UTI89_C2581) or (UTI89_C2787) or (UTI89_C2782) | -
acetate CoA-transferase | butanoyl-CoA + acetate <=> butanoate + acetyl-CoA | cytosol | - | (UTI89_C2504) or (UTI89_C2503) or (UTI89_C4623) or (UTI89_C1886) | -
acetate CoA-transferase | 3-hydroxy-5-oxohexanoyl-CoA + acetate => 3-hydroxy-5-oxohexanoate + acetyl-CoA | cytosol | - | (UTI89_C2504) or (UTI89_C2503) | -
(S)-3-hydroxybutanoyl-CoA dehydrogenase | (S)-3-hydroxybutanoyl-CoA <=> H2O + crotonyl-CoA | cytosol | - | (UTI89_C2625) or (UTI89_C4622) | -

Genes: UTI89_C3550, UTI89_C2579, UTI89_C2052, UTI89_C2581, UTI89_C2787, UTI89_C2782, UTI89_C2504, UTI89_C2503, UTI89_C4623, UTI89_C1886, UTI89_C2625, UTI89_C4622